BF (cumbof/muODE): thymine degradation
Organism: an organism or community that the file does not name
8 reactions and 2 genes.

reaction | equation | compartment | EC | gene rule | PMID
rxn00654_c0: N-Carbamoyl-beta-alanine amidohydrolase | 2 H+ + H2O + 3-Ureidopropanoate → CO2 + NH3 + beta-Alanine | cytosol | 3.5.1.6 | CR626927_1_2392 or CR626927_1_2882 | -
rxn00720_c0: 5,6-Dihydrouracil:NADP+ oxidoreductase | NADP + Hydrouracil ⇌ H+ + NADPH + Uracil | cytosol | 1.3.1.2 | - | -
rxn01028_c0: 5,6-Dihydrothymine:NADP+ oxidoreductase | NADP + Dihydrothymine ⇌ H+ + NADPH + Thymine | cytosol | 1.3.1.2 | - | -
rxn03188_c0: 3-Ureidoisobutyrate amidohydrolase | 2 H+ + H2O + 3-Ureidoisobutyrate → CO2 + NH3 + 3-Aminoisobutanoate | cytosol | 3.5.1.6 | CR626927_1_2392 or CR626927_1_2882 | -
rxn11754_c0: 5,6-dihydro-5-fluorouracil:NADP+ 5-oxidoreductase | H+ + NADPH + 5-FU ⇌ NADP + 5-Fluorodihydrouracil | cytosol | 1.3.1.2 | - | -
rxn11756_c0: alpha-fluoro-beta-ureidopropionic acid amidohydrolase | 2 H+ + H2O + 2-Fluoro-3-ureidopropionic acid → CO2 + NH3 + alpha-Fluoro-beta-alanine | cytosol | 3.5.1.6 | CR626927_1_2392 or CR626927_1_2882 | -
rxn15489_c0: 3-Ureidoisobutyrate amidohydrolase | 2 H+ + H2O + 3-Ureidoisobutyrate → CO2 + NH3 + D-3-Amino-isobutanoate | cytosol | 3.5.1.6 | CR626927_1_2392 or CR626927_1_2882 | -
rxn15490_c0: 3-Ureidoisobutyrate amidohydrolase | 2 H+ + H2O + 3-Ureidoisobutyrate → CO2 + NH3 + L-3-Amino-isobutyrate | cytosol | 3.5.1.6 | CR626927_1_2392 or CR626927_1_2882 | -

Genes: CR626927_1_2392, CR626927_1_2882